AGORA2 Aeromonas hydrophila ML09 119: Biotin metabolism
Organism: Aeromonas hydrophila ML09 119
17 reactions and 11 genes.

reaction | equation | compartment | EC | gene rule | PMID
8-amino-7-oxononanoate synthase | L-alanine + H+ + Pimeloyl-CoA <=> 8-Amino-7-oxononanoate + CO2 + CoA | cytosol | 2.3.1.47 | - | -
adenosylmethionine-8-amino-7-oxononanoate transaminase | 8-Amino-7-oxononanoate + S-Adenosyl-L-methionine <=> S-Adenosyl-4-methylthio-2-oxobutanoate + 7,8-Diaminononanoate | cytosol | 2.6.1.62 | 1288394.3.1665.peg | -
dethiobiotin synthase | ATP + CO2 + 7,8-Diaminononanoate => ADP + Dethiobiotin + 3 H+ + phosphate | cytosol | 6.3.3.3 | 1288394.3.1670.peg | -
Biotin synthase | S-Adenosyl-L-methionine + Dethiobiotin + Sulfur => Biotin + 5-Deoxyadenosine + H+ + L-methionine | cytosol | 2.8.1.6 | 1288394.3.1667.peg | -
Biotin-amide amidohydrolase | Biotin amide + H2O <=> Biotin + Ammonium | cytosol | - | AHML_RS08255 or WP_016349357.1 or AHML_RS03070 | -
biotin-carboxyl-carrier-protein:carbon-dioxide ligase (ADP-forming) | Holocarboxylase (biotin covalent bound to Lys residue of apoC) + ATP + Bicarbonate => ADP + Carboxybiotin-carboxyl-carrier protein + H+ + phosphate | cytosol | - | (AHML_RS17870 and unknown gene and AHML_RS21490 and AHML_RS17865) or WP_016348937.1 | -
Biotinidase (Biotin) | Biocytin + H2O => Biotin + L-lysine | cytosol | 3.5.1.12 | AHML_RS08255 or WP_016349357.1 or AHML_RS03070 | -
Malonyl-CoA methyltransferase BioC | S-Adenosyl-L-methionine + Malonyl-CoA => S-Adenosyl-L-homocysteine + Malonyl-CoA methyl ester | cytosol | 2.1.1.197 | - | -
Malonyl-CoA condensation catalyzed by FabH | H+ + Malonyl-[acyl-carrier protein] + Malonyl-CoA methyl ester => 3-ketoglutaryl-ACP methyl ester + CO2 + CoA | cytosol | - | - | -
3-ketoacyl-ACP-reductase (FabG) | 3-ketoglutaryl-ACP methyl ester + H+ + NADPH => 3-hydroxyglutaryl-ACP methyl ester + NADP+ | cytosol | - | - | -
3-hydroxyacyl-ACP-dehydratase (FabZ) | 3-hydroxyglutaryl-ACP methyl ester => Enoylglutaryl-ACP methyl ester + H2O | cytosol | - | - | -
Enoyl-ACP-reductase (FabI) | Enoylglutaryl-ACP methyl ester + H+ + NADPH => Glutaryl-ACP methyl ester + NADP+ | cytosol | - | - | -
Glutaryl-ACP condensation catalyzed by FabB or FabF | Glutaryl-ACP methyl ester + H+ + Malonyl-[acyl-carrier protein] => 3-ketopimeloyl-ACP methyl ester + acyl carrier protein + CO2 | cytosol | - | - | -
3-ketoacyl-ACP-reductase (FabG) | 3-ketopimeloyl-ACP methyl ester + H+ + NADPH => 3-hydroxypimeloyl-ACP methyl ester + NADP+ | cytosol | - | - | -
3-hydroxyacyl-ACP-dehydratase (FabZ) | 3-hydroxypimeloyl-ACP methyl ester => Enoylpimeloyl-ACP methyl ester + H2O | cytosol | - | - | -
Enoyl-ACP-reductase (FabI) | Enoylpimeloyl-ACP methyl ester + H+ + NADPH => NADP+ + Pimeloyl-ACP methyl ester | cytosol | - | - | -
Cleavage of ester from pimeloyl-ACP methyl ester (BioH) | H2O + Pimeloyl-ACP methyl ester => H+ + methanol + Pimeloyl-ACP | cytosol | 3.1.1.85 | 1288394.3.303_4.peg | -